One subsystem of 376_genome (pavan-kumar-s/community_modelling), a genome-scale metabolic model of an organism or community that the file does not name: 8 reactions and 11 genes.

- H2O + L-Glutamine -> L-Glutamate + NH3 in the cytosol. L-Glutamine amidohydrolase (EC 6.3.5.5, 2.7.2.9), encoded by (NODE_12_18544_15386 or NODE_3_477698_474522) and NODE_3_478840_477698 and (NODE_3_489164_490825 or NODE_9_17265_16354) and NODE_6_315605_316192. KEGG R00256; MetaNetX MNXR100030.
- 2-Oxoglutarate + N-Acetylornithine <-> L-Glutamate + 2-Acetamido-5-oxopentanoate in the cytosol. N2-Acetyl-L-ornithine:2-oxoglutarate aminotransferase (EC 2.6.1.11, 2.6.1.69), encoded by NODE_1_1345627_1344518. KEGG R02283; MetaNetX MNXR95388.
- Phosphate + NADP + 2-Acetamido-5-oxopentanoate <-> H+ + NADPH + n-acetylglutamyl-phosphate in the cytosol. N-acetyl-L-glutamate-5-semialdehyde:NADP+ 5-oxidoreductase (phosphrylating) (EC 1.2.1.38), encoded by NODE_1_1346572_1345652. KEGG R03443; MetaNetX MNXR95530.
- ATP + N-Acetyl-L-glutamate <-> ADP + n-acetylglutamyl-phosphate in the cytosol. ATP:N-acetyl-L-glutamate 5-phosphotransferase (EC 2.7.2.8), encoded by NODE_1_899133_899891. KEGG R02649; MetaNetX MNXR95256.
- H2O + 2 ATP + L-Glutamine + H2CO3 -> 2 H+ + 2 ADP + Phosphate + L-Glutamate + Carbamoylphosphate in the cytosol. hydrogen-carbonate:L-glutamine amido-ligase (ADP-forming, carbamate-phosphorylating) (EC 6.3.5.5, 2.7.2.9), encoded by (NODE_12_18544_15386 or NODE_3_477698_474522) and NODE_3_478840_477698. KEGG R00575; MetaNetX MNXR96485.
- ATP + L-Aspartate + Citrulline -> 2 H+ + AMP + PPi + L-Argininosuccinate in the cytosol. L-Citrulline:L-aspartate ligase (AMP-forming) (EC 6.3.4.5), encoded by NODE_1_1347807_1346668. MetaNetX MNXR95949.
- L-Argininosuccinate <-> Fumarate + L-Arginine in the cytosol. 2-(Nomega-L-arginino)succinate arginine-lyase (fumarate-forming) (EC 4.3.2.1), encoded by NODE_1_1287482_1288819. MetaNetX MNXR95948.
- 2 ATP + NH3 + H2CO3 -> 2 H+ + 2 ADP + Phosphate + Carbamoylphosphate in the cytosol. rxn07456 (EC 6.3.5.5, 2.7.2.9), encoded by (NODE_12_18544_15386 or NODE_3_477698_474522) and NODE_3_478840_477698. KEGG R07641; MetaNetX MNXR96486.

Subsystem: L-arginine biosynthesis IV (archaebacteria)